AGORA2 Escherichia albertii TW07627: Glutamate metabolism
Organism: Escherichia albertii TW07627
12 reactions and 18 genes.

- D-Glutamate ⇌ L-glutamate in the cytosol. glutamate racemase (EC 5.1.1.3), encoded by 502347.3.4756.peg.
- 4-Aminobutanoate + 2-Oxoglutarate ⇌ L-glutamate + Succinic semialdehyde in the cytosol. 4-aminobutyrate transaminase (EC 2.6.1.19), encoded by g.1841.peg.40 or g.1841.peg.1558.
- 2-Oxoglutarate + L-alanine ⇌ L-glutamate + Pyruvate in the cytosol. L-Alanine Transaminase (EC 2.6.1.2), encoded by 502347.3.1544.peg.
- ATP + L-glutamate + Ammonium → ADP + L-glutamine + H+ + phosphate in the cytosol. Glutamine Synthetase (EC 6.3.1.2), encoded by 502347.3.4656_18.peg.
- L-glutamine + H2O → L-glutamate + Ammonium in the cytosol. glutaminase (EC 1.4.1.13, 1.4.7.1, 3.5.1.2, 3.5.1.38, 4.3.3.6, 6.3.4.2, 6.3.5.2, 6.3.5.4, 6.3.5.5), encoded by 502347.3.2250.peg or 502347.3.2855.peg.
- L-glutamate + H+ → 4-Aminobutanoate + CO2 in the cytosol. Glutamate Decarboxylase (EC 4.1.1.15), encoded by g.1841.peg.4834 or g.1841.peg.1858 or g.1841.peg.3108.
- L-glutamate + H2O + NADP+ ⇌ 2-Oxoglutarate + H+ + NADPH + Ammonium in the cytosol. glutamate dehydrogenase (NADP) (EC 1.4.1.4), encoded by 502347.3.2619_8.peg.
- 2 L-glutamate + NADP+ ⇌ 2-Oxoglutarate + L-glutamine + H+ + NADPH in the cytosol. L-Glutamate:NADP+ oxidoreductase (transaminating) (EC 1.4.1.13), encoded by (g.1841.peg.4225) and (g.1841.peg.4712).
- 2-Oxoglutarate + L-glutamine + H+ + NADH → 2 L-glutamate + NAD+ in the cytosol. glutamate synthase (NADH2) (EC 1.4.1.13), encoded by 502347.3.548_2.peg or 502347.3.549_1.peg.
- 2-Oxoglutarate + L-glutamine + H+ + NADPH → 2 L-glutamate + NADP+ in the cytosol. glutamate synthase (NADPH) (EC 1.4.1.13), encoded by 502347.3.peg.548 or 502347.3.peg.549.
- 1-Pyrroline-5-carboxylate + 2 H2O + NAD+ → L-glutamate + H+ + NADH in the cytosol. 1-pyrroline-5-carboxylate dehydrogenase (EC 1.5.1.12), encoded by g.1841.peg.1856.
- L-Glutamate 5-semialdehyde + H2O + NAD+ → L-glutamate + 2 H+ + NADH in the cytosol. 1-pyrroline-5-carboxylate dehydrogenase (EC 1.5.1.12), encoded by g.1841.peg.1856.